NP_bin_67_pep (JianfengLiu1/Biohydrogen_GEMs_iMeta): Exchange and demand reactions
Organism: an organism or community that the file does not name
144 reactions.

Boundary reactions, extracellular space, leaves the system: (S)-Propane-1,2-diol; 1,3-Propanediol; 2-Phosphoglycolate; 4-Aminobutanoate; L-alanine-D-glutamate-meso-2,6-diaminoheptanedioate-D-alanine; Alpha L Arabinan; 3 hydroxydecanoic acid; Acetaldehyde; N-Acetylmuramate; N-Acetylneuraminate; R Acetoin; Adenosine; Ala L asp L; Ala L glu L; L-Alanine; N-Acetyl-D-glucosamine(anhydrous)N-Acetylmuramic acid; D Arabinose; L-Arabinose; L-Arginine; L-Asparagine; L-Aspartate; Benzoate; Cellobiose; Cys Gly; Choline; CO2; Coenzyme A; Cytosine; L-Cysteine; Dextrin; Deoxyribose; Fe(III)dicitrate; Ferrypyoverdine P putida KT2440 specific; Folate; D-Fructose; D-Galactose; D-Glucose; Alpha D-glucose; D-Gluconate; L-Glutamine; L-Glutamate; Beta-1,3/1,4-glucan (Barley, n=4, Glc beta1->3,4 Glc); Beta-1,3/1,4-glucan (Barley, n=6, Glc beta1->3,4 Glc); Gly asn L; Gly asp L; Glycine; Gly glu L; Gly pro L C7H12N2O3; D-Glyceraldehyde; Glycine betaine; Glycerol 3-phosphate; Glycerol; Glycolate; Reduced glutathione; Guanine; Hexadecanoate (n-C16:0); Hexadecenoate (n-C16:1); L-Histidine; Hypoxanthine; Isobutanol; L-Isoleucine; Myo-Inositol; Isovalerate; L-Lactate; Lactose; L-Leucine; Laminaribiose; L-Lysine; 4-methylphenol; Maltose; Maltoheptaose; Maltohexaose; Maltotriose; D-Mannose; Melibiose; Met L ala L C8H16N2O3S; D-Methionine; L-Methionine; O2; Octadecenoate (n-C18:1); Ornithine; L-Phenylalanine; Propionate (n-C3:0); L-Proline; Proline-histidine-glutamine tripeptide; Putrescine; Pyoverdine P putida specific; Raffinose; D-Ribose; Riboflavin C17H20N4O6; L-Rhamnose; D-Sorbitol; L-Serine; Serine-glutamine-glycine tripeptide; Spermidine; Succinate; Sucrose; Taurine; Tagatose; Thiamin; L-Threonine; L-Tryptophan; L-Tyrosine; Undecaprenyl diphosphate; Undecaprenyl phosphate; Urea; L-Valine; Xylotriose; D-Xylose; Xylan (4 backbone units, 1 glcur side chain); Xylan (8 backbone units, 2 glcur side chain); Xylobiose; D-Galacturonate; D-Mannitol; Methanol; Coniferol; Formate; Acetate; TRHL; Pyruvate; Methanamine; Oxalate.
Boundary reactions, extracellular space, both ways: Calcium; Cadmium; Chloride; Co2+; Copper; Fe2+; Iron (Fe3+); Hydrogen peroxide; H2O; Hydrogen sulfide; H+; Potassium; Magnesium; Manganese; Sodium; Nitrite; Nitrate; Phosphate; Zinc.
Boundary reactions, cytosol, both ways: Ammonium; Sulfate.
Boundary reactions, cytosol, leaves the system: Glycolaldehyde.